One subsystem of 2025659.0 (lanl/friendlyNets), a genome-scale metabolic model of Bacteroides celer: 11 reactions and 35 genes.
The model file names no subsystems; reactions are grouped by the subsystem or pathway that their identifiers have in BiGG, VMH, KEGG or MetaCyc, so a group may be only a fragment of its pathway.

1. Maltodextrin glucosidase (maltotriose), EC 2.4.1.8, 3.2.1.20
   H2O + Amylotriose <-> D-Glucose + Maltose  (cytosol)
   Genes: WP_099146634.1

2. Amylomaltase (maltotetraose), EC 2.4.1.25, 2.4.1.8, 3.2.1.20
   Maltose + Maltotetraose <-> D-Glucose + Maltopentaose  (cytosol)
   Genes: WP_099147277.1

3. Maltose:phosphate 1-beta-D-glucosyltransferase, EC 2.4.1.8
   Phosphate + Maltose <-> beta-D-Glucose 1-phosphate + D-Glucose  (cytosol)
   Genes: WP_074559276.1

4. Amylomaltase (maltopentaose), EC 2.4.1.25, 2.4.1.8, 3.2.1.20
   Maltose + Maltopentaose <-> Maltohexaose + D-Glucose  (cytosol)
   Genes: WP_099147277.1

5. Amylomaltase (maltotriose), EC 2.4.1.25, 2.4.1.8, 3.2.1.20
   Amylotriose + Maltose <-> D-Glucose + Maltotetraose  (cytosol)
   Genes: WP_099147277.1

6. alpha,alpha-Trehalose-6-phosphate phosphoglucohydrolase, EC 3.2.1.122, 3.2.1.93
   D-Glucose + D-glucose-6-phosphate -> H2O + Trehalose 6-phosphate  (cytosol)

7. Trehalose-6-phosphate phosphohydrolase, EC 3.1.3.12
   Trehalose 6-phosphate + H2O -> TRHL + Phosphate  (cytosol)
   Genes: WP_074557059.1 or WP_176553142.1

8. beta-D-Glucose 1-phosphate 1,6-phosphomutase, EC 5.4.2.6
   beta-D-Glucose 1-phosphate <-> beta-D-Glucose 6-phosphate  (cytosol)
   Genes: WP_004312359.1

9. maltose glucohydrolase, EC 3.2.1.20
   Maltose + H2O -> 2 D-Glucose  (cytosol)
   Genes: WP_099146634.1

10. CTP:alpha-D-glucose-1-phosphate cytidylyltransferase, EC 2.7.7.33
   CTP + Glucose-1-phosphate -> PPi + CDP-glucose  (cytosol)
   Genes: WP_099147365.1

11. cellobiose glucohydrolase, EC 3.2.1.21, 3.2.1.74
   CELB + H2O -> 2 D-Glucose  (cytosol)
   Genes: WP_074635766.1 or WP_099145991.1 or WP_141561044.1 or WP_099146322.1 or WP_099146205.1 or WP_099146358.1 or WP_004309526.1 or WP_099146334.1 or WP_176553156.1 or WP_099145726.1 or WP_176553105.1 or WP_255299460.1 or WP_255299332.1 or WP_099146341.1 or WP_004323981.1 or WP_099146206.1 or WP_099146465.1 or WP_176553093.1 or WP_141561024.1 or WP_074635768.1 or WP_099146047.1 or WP_141561035.1 or WP_141561034.1 or WP_099146559.1 or WP_225473961.1 or WP_176553101.1 or WP_099146861.1 or WP_099146345.1

Genes: WP_099146634.1, WP_099147277.1, WP_074559276.1, WP_074557059.1, WP_176553142.1, WP_004312359.1, WP_099147365.1, WP_074635766.1, WP_099145991.1, WP_141561044.1, WP_099146322.1, WP_099146205.1, WP_099146358.1, WP_004309526.1, WP_099146334.1, WP_176553156.1, WP_099145726.1, WP_176553105.1, WP_255299460.1, WP_255299332.1, WP_099146341.1, WP_004323981.1, WP_099146206.1, WP_099146465.1, WP_176553093.1, WP_141561024.1, WP_074635768.1, WP_099146047.1, WP_141561035.1, WP_141561034.1, WP_099146559.1, WP_225473961.1, WP_176553101.1, WP_099146861.1, WP_099146345.1

Subsystem: Starch and sucrose metabolism